Xenobiotics metabolism in Enterococcus faecalis T8
Subsystem of AGORA2 Enterococcus faecalis T8, a genome-scale metabolic model of Enterococcus faecalis T8, version 2.01. It holds 34 reactions and 30 genes.

1. 5-Amino-4-imidazole carboxylate synthase (AIZLCS)
   5-Aminoimidazole + CO2 <-> 4-Amino-5-imidazolecarboxylic acid + H+  (cytosol)
   Genes: WP_002355939.1

2. alcophosphamide:NAD+ oxidoreductase (APOR)
   Aldophosphamide + H+ + NADH <-> Alcophosphamide + NAD+  (cytosol)
   Genes: WP_002363992.1 or EFYG_RS08970 or EFYG_RS14235 or WP_002388614.1

3. 2-carboxybenzaldehyde dehydrogenase (CBZALDDH)
   H2O + NAD+ + o-Formylbenzoic acid <-> 2 H+ + NADH + Phthalate  (cytosol)
   Genes: WP_002377801.1 or EFYG_RS07155

4. 3-Carboxy-2-hydroxymuconate semialdehyde decarboxylase (CHMSADC)
   2-Hydroxymuconate semialdehyde + CO2 <-> 3-Carboxy-2-hydroxymuconate semialdehyde + H+  (cytosol)
   Genes: WP_002355939.1

5. Cyanohydrin benzaldehyde-lyase (CHNZALDL)
   Cyanohydrin <-> hydrogen cyanide + Ketone  (cytosol)
   Genes: WP_002388302.1 or WP_002362827.1

6. cyclic-imide amidohydrolase (decyclicizing) (CIAH)
   H2O + 2,5-Pyrroledione <-> H+ + Maleamate  (cytosol)
   Genes: WP_002388364.1 or EFYG_RS12420

7. Bis(4-chlorophenyl)methane carboxylase (CLPMC)
   Bis(4-chlorophenyl)methane + CO2 <-> Bis(4-chlorophenyl)acetate + H+  (cytosol)
   Genes: WP_002355939.1

8. cis-3-Chloro-2-propene-1-ol:NAD+ oxidoreductase (CLPOR)
   cis-3-Chloro-2-propene-1-ol + NAD+ <-> cis-3-Chloroallyl aldehyde + H+ + NADH  (cytosol)
   Genes: WP_002363992.1 or EFYG_RS08970 or EFYG_RS14235 or WP_002388614.1

9. Cyromazine hydrolase (CMZNH)
   Cyclopropylmelamine + H2O + H+ <-> N-Cyclopropylammeline + Ammonium  (cytosol)
   Genes: EFYG_RS11980

10. N-Cyclopropylammeline Hydrolase (CPAMLNH)
   N-Cyclopropylammeline + H2O + H+ <-> N-Cyclopropylammelide + Ammonium  (cytosol)
   Genes: EFYG_RS11980

11. N-Cyclopropylammelide Hydrolase (CPALDH)
   N-Cyclopropylammelide + H2O + H+ <-> Cyanuric acid + Cyclopropylamine  (cytosol)
   Genes: EFYG_RS11980

12. Cephalosporin-C acetylhdrolase (CSPRNAH)
   Cephalosporin C + H2O <-> Acetate + Deacetylcephalosporin C + H+  (cytosol)
   Genes: WP_002385408.1

13. Dichloromethane chloride-lyase (chloride-hydrolysing) (DCMTHCL)
   Dichloromethane + H2O <-> 2 Hydrochloric Acid + formaldehyde  (cytosol)
   Genes: EFYG_RS12835

14. formaldehyde:NAD+ oxidoreductase (mycothiol-formylating) (FALDOR)
   formaldehyde + Mycothiol + NAD+ <-> H+ + NADH + S-Formylmycothiol  (cytosol)
   Genes: EFYG_RS07155 or WP_002377801.1

15. 5-deoxy-5-fluorocytidine aminohydrolase (DOFCAH)
   5-Deoxy-5-fluorocytidine + H2O + H+ <-> 5-Deoxy-5-fluorouridine + Ammonium  (cytosol)
   Genes: EFYG_RS06120

16. N-Formimino-L-aspartate hydroxylase (FASPH)
   N-Formimino-L-aspartate <-> H2O + Imidazolone acetate  (cytosol)
   Genes: EFYG_RS16140 or EFYG_RS06390

17. N-Formimino-L-aspartate iminohydrolase (FASPIH)
   H2O + N-Formimino-L-aspartate <-> N-Formyl-L-aspartate + Ammonium  (cytosol)
   Genes: EFYG_RS16195

18. 5-fluorouridine monophosphate:diphosphate phospho-alpha-D-ribosyl-transferase (FUMNPRT)
   5-Fluorouracil + H+ + 5-Phospho-alpha-D-ribose 1-diphosphate <-> 5-Fluorouridine monophosphate + Diphosphate  (cytosol)
   Genes: WP_002384438.1 or EFYG_RS09670

19. 2-hydroxybiphenyl-2-sulfinate sulfohydrolase (HBPSSH)
   H2O + 2-(2-Hydroxyphenyl)benzenesulfinate <-> 2-Hydroxybiphenyl + H+ + Sulfite  (cytosol)
   Genes: WP_002384602.1

20. 2-Hydroxy-cyclohexan-1-one amidohydrolase (HCHAH)
   epsilon-Caprolactam + H2O <-> 6-Aminohexanoate  (cytosol)
   Genes: EFYG_RS06390 or EFYG_RS16140

21. 2-Hydroxyisophthalate Decarboxylase (HIPDC)
   H+ + 2-Hydroxy-1,3-benzenedicarboxylic acid <-> CO2 + Salicylic acid, o-Hydroxybenzoic acid  (cytosol)
   Genes: WP_002355939.1

22. Trichloroethanol:NAD+ Oxidoreductase (HMR_7038), EC 1.1.1.1
   Chloral Hydrate + H+ + NADH -> Trichloroethanol + H2O + NAD+  (cytosol)
   Genes: WP_002388614.1 or EFYG_RS14235 or EFYG_RS08970 or WP_002363992.1

23. 4-Hydroxymethylsalicylaldehyde: NAD+ Oxidoreductase (HMSALDOR)
   2-Hydroxy-4-hydroxymethyl-benzaldehyde + H2O + NAD+ <-> 4-Hydroxymethylsalicylate + 2 H+ + NADH  (cytosol)
   Genes: EFYG_RS07155 or WP_002377801.1

24. 1-Hydroxy-2-naphthaldehyde: NAD+ Oxidoreductase (HNALDOR)
   1-Hydroxy-2-naphthaldehyde + H2O + NAD+ <-> 1-Hydroxy-2-naphthoate + 2 H+ + NADH  (cytosol)
   Genes: EFYG_RS07155 or WP_002377801.1

25. 4-hydroxy-5-phenyltetrahydro-1,3-oxazin-2-one:NAD+ oxidoreductase (HPTHOOR)
   4-Hydroxy-5-phenyltetrahydro-1,3-oxazin-2-one + NAD+ <-> 5-Phenyl-1,3-oxazinane-2,4-dione + H+ + NADH  (cytosol)
   Genes: EFYG_RS08970 or EFYG_RS14235 or WP_002388614.1 or WP_002363992.1

26. ATP:5-methyldeoxycytidine-5-phosphate phosphotransferase (MDOCPPT)
   ATP + Deoxy-5-methylcytidylate <-> 5-Methyldeoxycytidine diphosphate + ADP  (cytosol)
   Genes: WP_002356761.1

27. 3-Methylsalicylaldehyde: NAD+ Oxidoreductase (MSALDOR)
   H2O + 2-Hydroxy-3-methylbenzaldehyde + NAD+ <-> 3-Methylsalicylate + 2 H+ + NADH  (cytosol)
   Genes: WP_002377801.1 or EFYG_RS07155

28. 1-Naphthaldehyde: NAD+ Oxidoreductase (NPTHALDOR)
   1-Naphthaldehyde + H2O + NAD+ <-> alpha-Naphthoic acid + 2 H+ + NADH  (cytosol)
   Genes: WP_002377801.1 or EFYG_RS07155

29. 2-Naphthaldehyde: NAD+ Oxidoreductase (NPTHLTOR)
   2-Naphthaldehyde + H2O + NAD+ <-> beta-Naphthoic acid + 2 H+ + NADH  (cytosol)
   Genes: WP_002377801.1 or EFYG_RS07155

30. 2-phenyl-1,3-propanediol monocarbamate:NAD+ oxidoreductase (PPDMCOR)
   2-Phenyl-1,3-propanediol monocarbamate + NAD+ <-> 3-Carbamoyl-2-phenylpropionaldehyde + H+ + NADH  (cytosol)
   Genes: WP_002363992.1 or WP_002388614.1 or EFYG_RS08970 or EFYG_RS14235

31. ATP:streptomycin 6-phosphotransferase (SMCNPT)
   ATP + Streptomycin <-> ADP + Streptomycin 6-phosphate  (cytosol)
   Genes: WP_002355594.1 or EFYG_RS14905

32. trans-3-Chloro-2-propene-1-ol:NAD+ oxidoreductase (TCLPOR)
   NAD+ + trans-3-Chloro-2-propene-1-ol <-> H+ + NADH + trans-3-Chloroallyl aldehyde  (cytosol)
   Genes: EFYG_RS14235 or EFYG_RS08970 or WP_002388614.1 or WP_002363992.1

33. 6-thioinosine 5-monophosphate:NAD+ oxidoreductase (TIMNPOR)
   6-Thioinosine 5-monophosphate + H2O + NAD+ <-> 6-Thioxanthine 5-monophosphate + H+ + NADH  (cytosol)
   Genes: WP_002355966.1

34. ATP:viomycin O-phosphotransferase (VMCNPT)
   ATP + Viomycin <-> ADP + H+ + O-Phosphoviomycin  (cytosol)
   Genes: WP_002356498.1 or WP_002385451.1 or WP_002355572.1 or WP_002362556.1 or EFYG_RS11795

Genes: WP_002355939.1, WP_002363992.1, EFYG_RS08970, EFYG_RS14235, WP_002388614.1, WP_002377801.1, EFYG_RS07155, WP_002388302.1, WP_002362827.1, WP_002388364.1, EFYG_RS12420, EFYG_RS11980, WP_002385408.1, EFYG_RS12835, EFYG_RS06120, EFYG_RS16140, EFYG_RS06390, EFYG_RS16195, WP_002384438.1, EFYG_RS09670, WP_002384602.1, WP_002356761.1, WP_002355594.1, EFYG_RS14905, WP_002355966.1, WP_002356498.1, WP_002385451.1, WP_002355572.1, WP_002362556.1, EFYG_RS11795